AGORA2 Cutibacterium acnes HL072PA1: Reactions with no subsystem
Organism: Cutibacterium acnes HL072PA1
23 reactions and 54 genes.

1. ATP synthase (four protons for one ATP), EC 3.6.3.14
   ADP [cytosol] + 4 H+ [extracellular space] + phosphate [cytosol] → ATP [cytosol] + H2O [cytosol] + 3 H+ [cytosol]
   Genes: HMPREF9572_RS03765 and HMPREF9572_RS03770 and unknown genes and HMPREF9572_RS03745 and unknown gene and HMPREF9572_RS03780 and (HMPREF9572_RS03785 or WP_002516827.1) and HMPREF9572_RS03775

2. cytochrome-c oxidase (2 protons), EC 1.9.3.1
   2 Ferrocytochrome C + 2 H+ + 0.5 O2 → 2 Ferricytochrome c + H2O  (cytosol)
   Genes: HMPREF9572_RS06505 or HMPREF9572_RS06500 or HMPREF9572_RS08315

3. cytochrome-c oxidase (H+/e- = 2), EC 1.9.3.1
   2 Ferrocytochrome C [cytosol] + 6 H+ [cytosol] + 0.5 O2 [cytosol] → 2 Ferricytochrome c [cytosol] + H2O [cytosol] + 4 H+ [extracellular space]
   Genes: HMPREF9572_RS06500 and HMPREF9572_RS08315 and unknown gene and HMPREF9572_RS06505

4. cytochrome oxidase bd (ubiquinol-8: 2 protons), EC 1.10.3.14
   2 H+ [cytosol] + 0.5 O2 [cytosol] + Ubiquinol-8 [cytosol] → H2O [cytosol] + 2 H+ [extracellular space] + Ubiquinone-8 [cytosol]
   Genes: 765074.3.2092_19.peg or 765074.3.2093.peg

5. Fe2 NAD oxidoreductase
   2 Fe2+ + H+ + NAD+ ⇌ 2 Fe3+ + NADH  (cytosol)
   Genes: HMPREF9572_RS10150

6. bio1
   0.0079397 10-Formyltetrahydrofolate + 0.0079397 2-Demethylmenaquinone 8 + 0.0079397 5-Methyltetrahydrofolate + 0.0079397 acyl carrier protein + 0.0018061 Peptidoglycan polymer (n subunits) + 0.0079397 Adenosylcobalamin + 0.0018061 Anteisoheptadecanoyllipoteichoic acid (n=24), linked, unsubstituted + 0.0018061 Anteisoheptadecanoyllipoteichoic acid (n=24), linked, N-acetyl-D-glucosamine + 0.0018061 Anteisoheptadecanoyllipoteichoic acid (n=24), linked, D-alanine substituted + 0.0018061 Anteisoheptadecanoyllipoteichoic acid (n=24), linked, glucose substituted + 0.26756 L-alanine + 0.0079397 S-Adenosyl-L-methionine + 0.1934 L-arginine + 0.14833 L-asparagine + 0.14833 L-aspartate + 41.2914 ATP + 0.0079397 calcium(2+) + 0.0079397 Chloride + 0.0085871 cardiolipin (tetraoctadecanoyl, n-C18:0) + 0.0085871 cardiolipin (14-methyl-hexadecanoyl, anteiso-C17) + 0.0085871 cardiolipin (15-methyl-hexadecanoyl, iso-C17) + 0.0079397 CoA + 0.0079397 Co2+ + 0.026124 CTP + 0.0079397 Cu2+ + 0.056954 L-cysteine + 0.010721 dATP + 0.016149 dCTP + 0.016149 dGTP + DNA replication + 0.010721 dTTP + 0.0079397 FAD + 0.0079397 Fe2+ + 0.0079397 Fe3+ + 0.261 L-glutamine + 0.261 L-glutamate + 0.40933 Glycine + 0.0018061 glycerol teichoic acid (n=45), linked, unsubstituted + 0.0018061 glycerol teichoic acid (n=45), linked, D-ala substituted + 0.0018061 glycerol teichoic acid (n=45), linked, glucose substituted + 0.0079397 Reduced glutathione + 0.042403 GTP + 41.257 H+ + 0.081948 L-histidine + 0.0018061 Isoheptadecanoyllipoteichoic acid (n=24), linked, unsubstituted + 0.0018061 Isoheptadecanoyllipoteichoic acid (n=24), linked, N-acetyl-D-glucosamine + 0.0018061 Isoheptadecanoyllipoteichoic acid (n=24), linked, D-alanine substituted + 0.0018061 Isoheptadecanoyllipoteichoic acid (n=24), linked, glucose substituted + 0.27043 L-isoleucine + 0.0079397 potassium + 0.34746 L-leucine + 0.3237 L-lysine + 0.1135 L-methionine + 0.0079397 magnesium + 0.0079397 Mn2+ + 0.0079397 Menaquinone 8 + 0.0079397 NAD+ + 0.0079397 NADP+ + 0.0085871 phosphatidylethanolamine (dioctadecanoyl, n-C18:0) + 0.0085871 Phosphatidylethanolamine (14-methyl-hexadecanoyl, anteiso-C17) + 0.0085871 Phosphatidylethanolamine (15-methyl-hexadecanoyl, iso-C17) + 0.0085871 Phosphatidylglycerol (dioctadecanoyl, n-C18:0) + 0.0085871 Phosphatidylglycerol (14-methyl-hexadecanoyl, anteiso-C17) + 0.0085871 Phosphatidylglycerol (15-methyl-hexadecanoyl, iso-C17) + 0.17619 L-phenylalanine + 0.0079397 Protoheme + 0.16103 L-proline + Protein biosynthesis + 0.0079397 Putrescine + 0.0079397 Pyridoxal 5-phosphate + 0.0079397 Ubiquinone-8 + 0.0079397 Riboflavin + RNA transcription + 0.21675 L-serine + 0.0079397 Siroheme + 0.0079397 sulfate + 0.0079397 Spermidine + 0.0018061 Stearoyllipoteichoic acid (n=24), linked, unsubstituted + 0.0018061 Stearoyllipoteichoic acid (n=24), linked, N-acetyl-D-glucosamine + 0.0018061 Stearoyllipoteichoic acid (n=24), linked, D-alanine substituted + 0.0018061 Stearoyllipoteichoic acid (n=24), linked, glucose substituted + 0.0018061 minor teichoic acid (acetylgalactosamine glucose phosphate, n=30) + 0.0079397 5,6,7,8-Tetrahydrofolate + 0.0079397 Thiamine diphosphate + 0.18684 L-threonine + 0.054496 L-tryptophan + 0.11104 L-tyrosine + 0.0018061 Undecaprenyl diphosphate + 0.001806 UDP-D-glucuronate + 0.028225 UTP + 0.30772 L-valine + 0.0079397 Zinc → 0.0072242 Peptidoglycan polymer (n-1 subunits) + 41.257 ADP + 0.0079397 apoprotein + Produced biomass + 0.0079397 Cobinamide + 0.0079397 5,6-Dimethylbenzimidazole + 45.354 H2O + 41.2491 phosphate + 0.18489 Diphosphate  (cytosol)

7. flavin reductase (NAD), EC 1.5.1.36, 1.5.1.41
   H+ + NADH + Riboflavin → NAD+ + Reduced riboflavin  (cytosol)
   Genes: HMPREF9572_RS10545

8. hydrogenase (ubiquinone-8: 2 protons), EC 1.12.99.6
   Hydrogen [cytosol] + 2 H+ [cytosol] + Ubiquinone-8 [cytosol] → 2 H+ [extracellular space] + Ubiquinol-8 [cytosol]
   Genes: unknown genes and HMPREF9572_RS01785 and unknown gene

9. NADH dehydrogenase (ubiquinone-8 ), EC 1.6.5.3
   H+ + NADH + Ubiquinone-8 → NAD+ + Ubiquinol-8  (cytosol)
   Genes: WP_002517111.1 or HMPREF9572_RS01895 or WP_002516021.1 or WP_002516075.1 or WP_002515932.1 or WP_002516088.1

10. NADH dehydrogenase (ubiquinone-8 & 3.5 protons), EC 1.6.5.3
   4.5 H+ [cytosol] + NADH [cytosol] + Ubiquinone-8 [cytosol] → 3.5 H+ [extracellular space] + NAD+ [cytosol] + Ubiquinol-8 [cytosol]
   Genes: HMPREF9572_RS08890 and HMPREF9572_RS08870 and HMPREF9572_RS08895 and HMPREF9572_RS08885 and HMPREF9572_RS08835 and HMPREF9572_RS08900 and (HMPREF9572_RS06325 or HMPREF9572_RS08840) and HMPREF9572_RS08865 and (HMPREF9572_RS08875 or HMPREF9572_RS06335) and HMPREF9572_RS08860 and (HMPREF9572_RS01305 or HMPREF9572_RS08850) and HMPREF9572_RS08855 and HMPREF9572_RS08880 and (HMPREF9572_RS06330 or HMPREF9572_RS08845)

11. Nitrate reductase (Ubiquinol-8), EC 1.7.99.4
   2 H+ [cytosol] + Nitrate [cytosol] + Ubiquinol-8 [cytosol] → H2O [cytosol] + 2 H+ [extracellular space] + Nitrite [cytosol] + Ubiquinone-8 [cytosol]
   Genes: 765074.3.2431_3.peg or 765074.3.2432_4.peg or 765074.3.2433_2.peg or 765074.3.2434_1.peg

12. sn-glycerol 3-phosphate:quinone oxidoreductase
   Glycerol 3-phosphate + Chinone ⇌ Dihydroxyacetone phosphate + Hydroquinone  (cytosol)
   Genes: WP_002516474.1

13. Cytochrome oxidase, proton pump (Menaquinol), EC 1.10.3.12
   4 H+ [cytosol] + Menaquinol 8 [cytosol] + 0.5 O2 [cytosol] → H2O [cytosol] + 4 H+ [extracellular space] + Menaquinone 8 [cytosol]
   Genes: 765074.3.1063_5.peg or 765074.3.1064_6.peg or 765074.3.1065_8.peg or 765074.3.666_7.peg

14. NADH dehydrogenase (menaquinone-8 & 0 protons), EC 1.6.5.3
   H+ + Menaquinone 8 + NADH → Menaquinol 8 + NAD+  (cytosol)
   Genes: HMPREF9572_RS01895 or WP_002516021.1 or WP_002517111.1 or WP_002515932.1 or WP_002516088.1 or WP_002516075.1

15. cytochrome oxidase bd (menaquinol-8: 2 protons), EC 1.10.3.12
   2 H+ [cytosol] + Menaquinol 8 [cytosol] + 0.5 O2 [cytosol] → H2O [cytosol] + 2 H+ [extracellular space] + Menaquinone 8 [cytosol]
   Genes: 765074.3.2092_19.peg or 765074.3.2093.peg

16. Dimethyl sulfoxide reductase (Menaquinol 8), EC 1.8.5.3
   Dimethyl sulfoxide + Menaquinol 8 → Dimethyl sulfide + H2O + Menaquinone 8  (cytosol)
   Genes: HMPREF9572_RS00190 and HMPREF9572_RS00180 and HMPREF9572_RS00185

17. Dimethyl sulfoxide reductase (Menaquinol)
   Dimethyl sulfoxide [extracellular space] + Menaquinol 8 [cytosol] → Dimethyl sulfide [extracellular space] + H2O [extracellular space] + Menaquinone 8 [cytosol]
   Genes: 765074.3.2439_19.peg or 765074.3.2440_17.peg or 765074.3.2441_13.peg

18. Nitrate reductase (Menaquinol-8), EC 1.7.99.4
   2 H+ [cytosol] + Menaquinol 8 [cytosol] + Nitrate [cytosol] → H2O [cytosol] + 2 H+ [extracellular space] + Menaquinone 8 [cytosol] + Nitrite [cytosol]
   Genes: 765074.3.2431_3.peg or 765074.3.2432_4.peg or 765074.3.2433_2.peg or 765074.3.2434_1.peg

19. Trimethylamine N-oxide reductase (menaquinol 8), EC 1.6.6.9
   H+ + Menaquinol 8 + Trimethylamine N-oxide → H2O + Menaquinone 8 + trimethylamine  (cytosol)
   Genes: HMPREF9572_RS00185 and HMPREF9572_RS00180 and HMPREF9572_RS00190

20. Dimethyl sulfoxide reductase (Demethylmenaquinol 8), EC 1.8.5.3
   2-Demethylmenaquinol 8 + Dimethyl sulfoxide → 2-Demethylmenaquinone 8 + Dimethyl sulfide + H2O  (cytosol)
   Genes: HMPREF9572_RS00190 and HMPREF9572_RS00185 and HMPREF9572_RS00180

21. NADH dehydrogenase (demethylmenaquinone-8 & 0 protons), EC 1.6.5.3
   2-Demethylmenaquinone 8 + H+ + NADH → 2-Demethylmenaquinol 8 + NAD+  (cytosol)
   Genes: HMPREF9572_RS01895 or WP_002516021.1 or WP_002517111.1 or WP_002515932.1 or WP_002516088.1 or WP_002516075.1

22. Dimethyl sulfoxide reductase (2-demethylmenaquinone)
   2-Demethylmenaquinol 8 [cytosol] + Dimethyl sulfoxide [extracellular space] → 2-Demethylmenaquinone 8 [cytosol] + Dimethyl sulfide [extracellular space] + H2O [extracellular space]
   Genes: 765074.3.2439_19.peg or 765074.3.2440_17.peg or 765074.3.2441_13.peg

23. Trimethylamine N-oxide reductase (demethylmenaquinol 8), EC 1.6.6.9
   2-Demethylmenaquinol 8 + H+ + Trimethylamine N-oxide → 2-Demethylmenaquinone 8 + H2O + trimethylamine  (cytosol)
   Genes: HMPREF9572_RS00190 and HMPREF9572_RS00185 and HMPREF9572_RS00180